filtered-Reactions.tbl (DriesClose/Validation-PaRMMoSaHN): L-ascorbate degradation II (bacterial, aerobic)
Organism: an organism or community that the file does not name
3 reactions and 2 genes.

1. 3-Dehydro-L-gulonate:NAD+ 2-oxidoreductase, EC 1.1.1.130
   NAD + 3-Dehydro-L-gulonate <=> H+ + NADH + 2,3-Dioxo-L-gulonate  (cytosol)
   Genes: BPNJPA_06285
   KEGG R02637; MetaNetX MNXR97688

2. 3-Dehydro-L-gulonate:NADP+ 2-oxidoreductase, EC 1.1.1.130
   NADP + 3-Dehydro-L-gulonate <=> H+ + NADPH + 2,3-Dioxo-L-gulonate  (cytosol)
   Genes: BPNJPA_06285
   KEGG R02639; MetaNetX MNXR107636

3. L-ribulose-5-phosphate 4-epimerase, EC 5.1.3.4
   L-ribulose-5-phosphate <=> D-Xylulose5-phosphate  (cytosol)
   Genes: BPNJPA_00335
   KEGG R05850; MetaNetX MNXR103434